bin_015 (David-Lee86/min-com-choc): L-serine biosynthesis I
Organism: an organism or community that the file does not name
3 reactions and 3 genes.

- 3-phospho-D-glycerate + NAD+ ⇌ H+ + 3-phosphooxypyruvate + NADH in the cytosol. 3-Phospho-D-glycerate:NAD+ 2-oxidoreductase, encoded by bin_015_contig15_90337_91401_+.
- O-phospho-L-serine + 2-oxoglutarate ⇌ L-glutamate + 3-phosphooxypyruvate in the cytosol. 3-Phosphoserine:2-oxoglutarate aminotransferase, encoded by bin_015_contig14_31676_32851_+.
- O-phospho-L-serine + H2O → L-serine + phosphate in the cytosol. L-O-Phosphoserine phosphohydrolase, encoded by bin_015_contig11_78243_78707_-.